Alternate Carbon and Nitrogen source, Dipeptide Metabolism in an organism or community that the file does not name
Subsystem of SRR9220487.asm1 (Gibbons-Lab/2021_microbiome_course_data), a genome-scale metabolic model of an organism or community that the file does not name. It holds 14 reactions and 2 genes.
The model file names no subsystems; reactions are grouped by the subsystem or pathway that their identifiers have in BiGG, VMH, KEGG or MetaCyc, so a group may be only a fragment of its pathway.

1. 1 Pyrroline 2 carboxylate cyclation (1P2CBXLCYCL)
   5-Amino-2-oxopentanoate <=> 1-Pyrroline-2-carboxylate + H2O + H+  (cytosol)
   Genes: none (spontaneous)

2. Aminopeptidase  Ala His (AMPTASEAH)
   L alaninylhistidine + H2O => L-Alanine + L-Histidine  (cytosol)
   Genes: k141_24_127 or k141_99_2

3. Aminopeptidase  Ala Leu (AMPTASEAL)
   L alaninylleucine + H2O => L-Alanine + L-Leucine  (cytosol)
   Genes: k141_24_127 or k141_99_2

4. Hydrolysis of Leucylleucine in the small intestine for cellular uptake (LEULEULAPc), EC 3.4.13
   H2O + Leucylleucine <=> 2 L-Leucine  (cytosol)
   Genes: k141_24_127 or k141_99_2

5. Aminopeptidase  Ala Thr (AMPTASEAT)
   L alaninylthreonine + H2O => L-Alanine + L-Threonine  (cytosol)
   Genes: k141_24_127 or k141_99_2

6. Aminopeptidase  Ala Trp (AMPTASEATRP)
   L alaninyltryptophan + H2O => L-Alanine + L-Tryptophan  (cytosol)
   Genes: k141_24_127 or k141_99_2

7. Aminopeptidase  Gly Gln (AMPTASEGGLN)
   L glycinylglutamine + H2O => L-Glutamine + Glycine  (cytosol)
   Genes: k141_24_127 or k141_99_2

8. Aminopeptidase  Gly Glu (AMPTASEGGLU)
   L glycinylglutamate + H2O => L-Glutamate + Glycine  (cytosol)
   Genes: k141_24_127 or k141_99_2

9. Aminopeptidase  Gly Met (AMPTASEGM)
   L Glycinylmethionine + H2O => Glycine + L-Methionine  (cytosol)
   Genes: k141_24_127 or k141_99_2

10. Aminopeptidase  Gly Ser (AMPTASEGS)
   L glycinylserine + H2O => Glycine + L-Serine  (cytosol)
   Genes: k141_24_127 or k141_99_2

11. Aminopeptidase  His Gly (AMPTASEHG)
   H2O + L histidinylglycine => Glycine + L-Histidine  (cytosol)
   Genes: k141_24_127 or k141_99_2

12. Aminopeptidase  His His (AMPTASEHH)
   H2O + L histidinylhistidine => 2 L-Histidine  (cytosol)
   Genes: k141_24_127 or k141_99_2

13. Hydrolysis of glycylycine for uptake (GLYGLYCNc)
   Glycylglycine + H2O => 2 Glycine  (cytosol)
   Genes: k141_24_127 or k141_99_2

14. Hydrolysis of glycylphenylalanine (GLYPHEHYc), EC 3.4.11.2
   Glycylphenylalanine + H2O => Glycine + L-Phenylalanine  (cytosol)
   Genes: k141_24_127 or k141_99_2

Genes: k141_24_127, k141_99_2